Organism: Homo sapiens
Category: Metabolite Pathway / Metabolic

Description
A triglyceride (TG, triacylglycerol, TAG, or triacylglyceride) is an ester derived from glycerol and three fatty acids. Triglycerides are the main constituents of body fat in humans and other animals, as well as vegetable fat. They are also present in the blood to enable the bidirectional transference of adipose fat and blood glucose from the liver, and are a major component of human skin oils. (Wikipedia) De novo biosynthesis of triglycerides is also known as the phosphatidic acid pathway, and it is mainly associated with the liver and adipose tissue. All membrane-localized enzymes are coloured dark green in the image. First, dihydroxyacetone phosphate (or glycerone phosphate) from glycolysis is used by the cytosolic enzyme glycerol-3-phosphate dehydrogenase [NAD(+)] to synthesize sn-glycerol 3-phosphate. Second, the mitochondrial outer membrane enzyme glycerol-3-phosphate acyltransferase esterifies an acyl-group to the sn-1 position of sn-glycerol 3-phosphate to form 1-acyl-sn-glycerol 3-phosphate (lysophosphatidic acid or LPA). The next three steps are localized to the endoplasmic reticulum membrane. The enzyme 1-acyl-sn-glycerol-3-phosphate acyltransferase converts LPA into phosphatidic acid (1,2-diacyl-sn-glycerol 3-phosphate) by esterifying an acyl-group to the sn-2 position of the glycerol backbone. Next, magnesium-dependent phosphatidate phosphatase catalyzes the conversion of phosphatidic acid into diacylglycerol. Last, the enzyme diacylglycerol O-acyltransferase synthesizes triacylglycerol from diacylglycerol and a fatty acyl-CoA.

Reactions
1. NADH + Dihydroxyacetone phosphate + Hydrogen Ion => NAD + Glycerol 3-phosphate; catalysed by Glycerol-3-phosphate dehydrogenase [NAD(+)], cytoplasmic (GPD1)
2. Dihomo-gamma-Linolenoyl-CoA + Glycerol 3-phosphate => Coenzyme A + LPA(20:3(8Z,11Z,14Z)/0:0); catalysed by Glycerol-3-phosphate acyltransferase 1, mitochondrial (GPAM)
3. Eicosadienoyl-CoA + LPA(20:3(8Z,11Z,14Z)/0:0) => Coenzyme A + PA(20:3(8Z,11Z,14Z)/20:2(11Z,14Z)); catalysed by 1-acyl-sn-glycerol-3-phosphate acyltransferase alpha (AGPAT1)
4. Water + PA(20:3(8Z,11Z,14Z)/20:2(11Z,14Z)) => Phosphate + DG(20:3(8Z,11Z,14Z)/20:2(11Z,14Z)/0:0); catalysed by Phosphatidate phosphatase LPIN1 (LPIN1)
5. Docosadienoyl-CoA + DG(20:3(8Z,11Z,14Z)/20:2(11Z,14Z)/0:0) => Coenzyme A + TG(20:3(8Z,11Z,14Z)/20:2(11Z,14Z)/22:2(13Z,16Z)); catalysed by Diacylglycerol O-acyltransferase 1 (DGAT1)

Linked pathways
Glycolysis via Dihydroxyacetone phosphate

Proteins
Glycerol-3-phosphate acyltransferase 1, mitochondrial (GPAM, Q9HCL2); Glycerol-3-phosphate dehydrogenase [NAD(+)], cytoplasmic (GPD1, P21695); 1-acyl-sn-glycerol-3-phosphate acyltransferase alpha (AGPAT1, Q99943); Diacylglycerol O-acyltransferase 1 (DGAT1, O75907); Phosphatidate phosphatase LPIN1 (LPIN1, Q14693)

Metabolites
Coenzyme A; DG(20:3(8Z,11Z,14Z)/20:2(11Z,14Z)/0:0); Dihomo-gamma-Linolenoyl-CoA; Dihydroxyacetone phosphate; Docosadienoyl-CoA; Eicosadienoyl-CoA; Glycerol 3-phosphate; Hydrogen Ion; LPA(20:3(8Z,11Z,14Z)/0:0); NAD; NADH; PA(20:3(8Z,11Z,14Z)/20:2(11Z,14Z)); Phosphate; TG(20:3(8Z,11Z,14Z)/20:2(11Z,14Z)/22:2(13Z,16Z)); Water

References
PMID 18238778, PMID 21873652, PMID 16214399, PMID 8944226, PMID 24549054, PMID 7772607, PMID 14702039, PMID 17974005

Pathway: De Novo Triacylglycerol Biosynthesis TG(20:3(8Z,11Z,14Z)/20:2(11Z,14Z)/22:2(13Z,16Z)) (SMP0035104, PW036006)